SRR9219909.asm1 (Gibbons-Lab/2021_microbiome_course_data): Pentose and glucuronate interconversions
Organism: an organism or community that the file does not name
6 reactions and 3 genes.
The model file names no subsystems; reactions are grouped by the subsystem or pathway that their identifiers have in BiGG, VMH, KEGG or MetaCyc, so a group may be only a fragment of its pathway.

1. Alpha-N-arabinofuranosidase (ABFA)
   Alpha-L-Arabinan (3 subunits) + 2 H2O → 3 L-Arabinose  (extracellular space)
   Genes: k141_247_3

2. D-arabinitol transport in via proton symporter (ABTpp2)
   D-Arabitol [extracellular space] + H+ [extracellular space] → D-Arabitol [cytosol] + H+ [cytosol]
   Genes: k141_134_126

3. D-arabitol dehydrogenase (ABTDG), EC 1.1.1.11
   D-Arabitol + NAD+ ⇌ H+ + NADH + D-Xylulose  (cytosol)

4. Arabinose reductase (ARABR), EC 1.1.1.2, 1.1.1.21
   L-Arabinose + H+ + NADPH → L Arabinitol + NADP+  (cytosol)
   Genes: k141_248_46

5. Ribitol transport in via proton symporter (Rbtt2)
   H+ [extracellular space] + Ribitol [extracellular space] → H+ [cytosol] + Ribitol [cytosol]
   Genes: k141_134_126

6. Ribitol dehydrogenase (RBTDG), EC 1.1.1.56
   NAD+ + Ribitol ⇌ H+ + NADH + D-Ribulose  (cytosol)

Genes: k141_247_3, k141_134_126, k141_248_46